C_acetobutylicum (DriesClose/Validation-PaRMMoSaHN): pyridine nucleotide cycling (plants)
Organism: an organism or community that the file does not name
29 reactions and 14 genes.

1. NAD+ phosphohydrolase (rxn00076_c0), EC 3.6.1.23, 3.6.1.9, 3.6.1.19
   H2O + NAD → 2 H+ + AMP + Nicotinamide ribonucleotide  (cytosol)
   Genes: BCPNCO_06515 or BCPNCO_07435 or BCPNCO_16420 or BCPNCO_17355

2. ATP:nicotinamide-nucleotide adenylyltransferase (rxn00105_c0), EC 2.7.7.18
   ATP + Nicotinamide ribonucleotide ⇌ PPi + NAD  (cytosol)
   Genes: BCPNCO_06625

3. Nicotinamide ribonucleotide phosphohydrolase (rxn01670_c0), EC 3.1.3.5
   H2O + Nicotinamide ribonucleotide → Phosphate + N-Ribosylnicotinamide  (cytosol)
   Genes: BCPNCO_02325

4. NADP+ glycohydrolase (rxn00089_c0), EC 3.2.2.14, 3.2.2.6
   H2O + NADP → Nicotinamide + ADPribose 2'-phosphate  (cytosol)

5. Nicotinamide amidohydrolase (rxn00938_c0), EC 3.5.1.19
   H2O + Nicotinamide → NH3 + Niacin  (cytosol)
   Genes: BCPNCO_13700 or BCPNCO_15220

6. Nicotinate D-ribonucleotide:diphosphate phosphoribosyltransferase (rxn01265_c0), EC 6.3.4.21, 2.4.2.11
   PRPP + Niacin → PPi + Nicotinate ribonucleotide  (cytosol)
   Genes: BCPNCO_05300 or BCPNCO_09195

7. ATP:nicotinamide-nucleotide adenylyltransferase (rxn02155_c0), EC 2.7.7.18
   ATP + Nicotinate ribonucleotide ⇌ PPi + Deamido-NAD  (cytosol)
   Genes: BCPNCO_06625

8. deamido-NAD+:ammonia ligase (AMP-forming) (rxn00138_c0), EC 6.3.5.1
   NH3 + ATP + Deamido-NAD → PPi + 2 H+ + NAD + AMP  (cytosol)
   Genes: BCPNCO_05540 or BCPNCO_09205

9. Deamido-NAD+:L-glutamine amido-ligase (AMP-forming) (rxn00190_c0), EC 6.3.5.1
   H2O + ATP + L-Glutamine + Deamido-NAD → PPi + 2 H+ + NAD + L-Glutamate + AMP  (cytosol)
   Genes: BCPNCO_05540 or BCPNCO_09205

10. Deamino-NAD+ nucleotidohydrolase (rxn02154_c0), EC 3.6.1.23, 3.6.1.9, 3.6.1.19
   H2O + Deamido-NAD → 2 H+ + AMP + Nicotinate ribonucleotide  (cytosol)
   Genes: BCPNCO_06515 or BCPNCO_07435 or BCPNCO_16420 or BCPNCO_17355

11. Nicotinate D-ribonucleotide phosphohydrolase (rxn02400_c0), EC 3.1.3.5
   H2O + Nicotinate ribonucleotide → Phosphate + Nicotinate D-ribonucleoside  (cytosol)
   Genes: BCPNCO_02325

12. ATP:beta-D-ribosylnicotinate 5-phosphotransferase (rxn02401_c0), EC 2.7.1.173
   ATP + Nicotinate D-ribonucleoside → H+ + ADP + Nicotinate ribonucleotide  (cytosol)

13. nicotinic acid mononucleotide pyrophosphorylase (rxn08981_c0), EC 6.3.4.21, 2.4.2.11
   H2O + ATP + PRPP + Niacin → PPi + Phosphate + H+ + ADP + Nicotinate ribonucleotide  (cytosol)
   Genes: BCPNCO_05300 or BCPNCO_09195

14. Adenosine 5'-monophosphate phosphohydrolase (rxn00132_c0), EC 3.1.3.5
   H2O + AMP → Phosphate + Adenosine  (cytosol)
   Genes: BCPNCO_02325

15. Cytidine-5'-monophosphate phosphohydrolase (rxn00363_c0), EC 3.1.3.5
   H2O + CMP → Phosphate + Cytidine  (cytosol)
   Genes: BCPNCO_02325

16. Uridine 5'-monophosphate phosphohydrolase (rxn00708_c0), EC 3.1.3.5
   H2O + UMP → Phosphate + Uridine  (cytosol)
   Genes: BCPNCO_02325

17. Uridine ribohydrolase (rxn00797_c0), EC 3.2.2.3
   H2O + Uridine ⇌ Uracil + D-Ribose  (cytosol)
   Genes: BCPNCO_02605 or BCPNCO_06725

18. Uridine ribohydrolase (rxn15118_c0), EC 3.2.2.3
   H2O + Uridine ⇌ Uracil + beta-D-Ribofuranose  (cytosol)
   Genes: BCPNCO_02605 or BCPNCO_06725

19. Inosine 5'-monophosphate phosphohydrolase (rxn00831_c0), EC 3.1.3.5
   H2O + IMP → Phosphate + Inosine  (cytosol)
   Genes: BCPNCO_02325

20. Guanosine 5'-monophosphate phosphohydrolase (rxn00913_c0), EC 3.1.3.5
   H2O + GMP → Phosphate + Guanosine  (cytosol)
   Genes: BCPNCO_02325

21. Thymidylate 5'-phosphohydrolase (rxn01145_c0), EC 3.1.3.5
   H2O + dTMP → Phosphate + Thymidine  (cytosol)
   Genes: BCPNCO_02325

22. 2'-Deoxycytidine 5'-monophosphate phosphohydrolase (rxn01218_c0), EC 3.1.3.5
   H2O + dCMP → Phosphate + Deoxycytidine  (cytosol)
   Genes: BCPNCO_02325

23. 2'-Deoxyguanosine 5'-monophosphate phosphohydrolase (rxn01445_c0), EC 3.1.3.5
   H2O + dGMP → Phosphate + Deoxyguanosine  (cytosol)
   Genes: BCPNCO_02325

24. 2'-Deoxyadenosine 5'-monophosphate phosphohydrolase (rxn01507_c0), EC 3.1.3.5
   H2O + dAMP → Phosphate + Deoxyadenosine  (cytosol)
   Genes: BCPNCO_02325

25. 2'-Deoxyuridine 5'-monophosphate phosphohydrolase (rxn01521_c0), EC 3.1.3.5
   H2O + dUMP → Phosphate + Deoxyuridine  (cytosol)
   Genes: BCPNCO_02325

26. Xanthosine 5'-phosphate phosphohydrolase (rxn01961_c0), EC 3.1.3.5
   H2O + XMP → Phosphate + Xanthosine  (cytosol)
   Genes: BCPNCO_02325

27. 5'-ribonucleotide phosphohydrolase (rxn05050_c0), EC 3.1.3.5
   H2O + 5'-Ribonucleotide → Phosphate + H+ + Ribonucleoside  (cytosol)
   Genes: BCPNCO_02325

28. 5'-nucleotidase (dIMP) (rxn09010_c0), EC 3.1.3.5
   H2O + dIMP → Phosphate + Deoxyinosine  (cytosol)
   Genes: BCPNCO_02325

29. NAD+ glycohydrolase (rxn14307_c0), EC 3.2.2.14, 3.2.2.6
   H2O + NAD → H+ + Nicotinamide + ADPribose  (cytosol)